Organism: Saccharomyces cerevisiae S288C
Source: YMDB

## Proteins
Phosphatidylethanolamine N-methyltransferase (PEM1, YGR157W, P05374); Methylene-fatty-acyl-phospholipid synthase (OPI3, YJR073C, P05375)

## Metabolites
S-Adenosylhomocysteine; S-Adenosylmethionine; S-Adenosyl-L-methionine; hydron; PA(16:0/16:1(9Z)); PC(14:0/15:1(9Z))trimethyl(2-{[(2R)-2-[(9Z)-pentadec-9-enoyloxy]-3-(tetradecanoyloxy)propyl phosphono]oxy}ethyl)azaniumC37H72NO8P; PE-NMe2(14:0/15:1(9Z)); PE-NMe(14:0/15:1(9Z)); PE(14:0/15:1(9Z))

## Reactions of these enzymes among the pathway's metabolites
1. PE(14:0/15:1(9Z)) + S-Adenosylmethionine => PE-NMe(14:0/15:1(9Z)) + Hydrogen Ion + S-Adenosylhomocysteine; enzyme: Phosphatidylethanolamine N-methyltransferase (PEM1)
2. PE-NMe(14:0/15:1(9Z)) + S-Adenosylmethionine => PE-NMe2(14:0/15:1(9Z)) + S-Adenosylhomocysteine + Hydrogen Ion; enzyme: Methylene-fatty-acyl-phospholipid synthase (OPI3)
3. PE-NMe(14:0/15:1(9Z)) + S-Adenosyl-L-methionine => PE-NMe2(14:0/15:1(9Z)) + S-Adenosylhomocysteine + hydron; enzyme: Methylene-fatty-acyl-phospholipid synthase (OPI3)

Pathway: Phosphatidylcholine biosynthesis PC(14:0/15:1(9Z)) (PW002831)